SRR9219885.asm1 (Gibbons-Lab/2021_microbiome_course_data): Alternate Carbon and Nitrogen source, Amines and Polyamines Metabolism
Organism: an organism or community that the file does not name
21 reactions and 14 genes.
The model file names no subsystems; reactions are grouped by the subsystem or pathway that their identifiers have in BiGG, VMH, KEGG or MetaCyc, so a group may be only a fragment of its pathway.

- Betaine aldehyde + H2O + NADP+ => Glycine betaine + 2 H+ + NADPH in the cytosol. Betaine-aldehyde dehydrogenase (EC 1.2.1.8), encoded by k141_162_33.
- Glycine betaine + H2O + O2 => N,N-Dimethylglycine + Formaldehyde + Hydrogen peroxide in the cytosol. Glycine betaine demethylase, encoded by k141_225_16.
- N,N-Dimethylglycine + H2O + NAD+ <=> Formaldehyde + H+ + NADH + Sarcosine in the cytosol. Dimethylglycine dehydrogenase, encoded by k141_139_110 and k141_254_179.
- O2 + Sarcosine + 5,6,7,8-Tetrahydrofolate => Glycine + Hydrogen peroxide + 5,10-Methylenetetrahydrofolate in the cytosol. Sarcosine oxidase  tetrahydrofolate dependent, encoded by k141_224_21.
- Choline sulfate + H2O => Choline + H+ + Sulfate in the cytosol. CHOLINE-SULFATASE-RXN (EC 3.1.6.6), encoded by k141_286_97.
- Creatine cytosol + H2O => Sarcosine + Urea in the cytosol. Creatinase, encoded by k141_144_18.
- L-Carnitine + NAD+ => 3 dehydrocarnitine + H+ + NADH in the cytosol. Carnitine 3 dehydrogenase, no gene assigned.
- 3 dehydrocarnitine + Succinyl-CoA => 3 dehydrocarnitine coenzyme A + Succinate in the cytosol. 3 oxoacid CoA transferase  Succinyl CoA dehydrocarnitine, encoded by k141_118_31 and k141_118_32.
- CoA + 3 dehydrocarnitine coenzyme A <=> Acetyl-CoA + Glycine betaine coenzyme A in the cytosol. Glycine betaine CoA C acetyltransferase, encoded by k141_255_29.
- Glycine betaine coenzyme A + H2O => CoA + Glycine betaine + H+ in the cytosol. Glycine betaine CoA thioesterase, no gene assigned.
- Gamma glutamyl gamma delta Aminovalerate acid + H2O => 5-Aminopentanoate + L-Glutamate in the cytosol. Gamma glutamyl delta amino valeric acid hydrolase, encoded by k141_258_49.
- 1,5-Diaminopentane + ATP + L-Glutamate => ADP + Gamma glutamyl cadaverine synthase + H+ + Phosphate in the cytosol. Gamma glutamyl cadaverine synthase, encoded by k141_258_48.
- Gamma glutamyl cadaverine synthase + H2O + O2 => Gamma glutamyl delta Aminopentanal + Hydrogen peroxide + Ammonium in the cytosol. Gamma glutamyl cadaverine oxidase, encoded by k141_258_52.
- Gamma glutamyl delta Aminopentanal + H2O + NAD+ <=> Gamma glutamyl gamma delta Aminovalerate acid + 2 H+ + NADH in the cytosol. Gamma glutamyl delta aminovalerate dehydrogenase, encoded by k141_258_51.
- 1 3 Diaminopropane + ATP + L-Glutamate => ADP + Gamma glutamyl diaminopropane + H+ + Phosphate in the cytosol. Gamma glutamyl diaminopropane synthase, encoded by k141_258_48.
- Gamma glutamyl diaminopropane + H2O + O2 => Gamma glutamyl beta Aminopropion aldehyde + Hydrogen peroxide + Ammonium in the cytosol. Gamma glutamyl diaminopropane oxidase, encoded by k141_258_52.
- Gamma glutamyl beta Aminopropion aldehyde + H2O + NAD+ <=> Gamma glutamyl gamma beta Aminopropionate + 2 H+ + NADH in the cytosol. Gamma glutamyl beta aminopropionate dehydrogenase, encoded by k141_258_51.
- Gamma glutamyl gamma beta Aminopropionate + H2O => Beta-Alanine + L-Glutamate in the cytosol. Gamma glutamyl beta aminopropionic acid hydrolase, encoded by k141_258_49.
- ATP + L-Glutamate + Spermidine => ADP + Gamma glutamyl spermidine + H+ + Phosphate in the cytosol. Gamma glutamyl spermidine synthase, encoded by k141_258_48.
- Gamma glutamyl spermidine + H2O + O2 => 1 3 Diaminopropane + Gamma-glutamyl-gamma-butyraldehyde + Hydrogen peroxide in the cytosol. Gamma glutamyl spermidine oxidase, encoded by k141_258_52.
- Gamma-glutamyl-gamma-butyraldehyde + H2O + NAD+ <=> Gamma-glutamyl-gamma aminobutyric acid + 2 H+ + NADH in the cytosol. Gamma glutamyl gamma aminobutyric acid dehydrogenase, encoded by k141_258_51.